# Biosynthesis of nucleotide sugars - Paracoccus kondratievae
KEGG pathway pkd01250
Organism: Paracoccus kondratievae (Prokaryotes > Bacteria > Alphaproteobacteria > Paracoccus)
The steps and any description are KEGG's general ones. This genome's genes are matched to them by orthology.
Class: Pathway map

UDP-MurNAc biosynthesis, Fru-6P => UDP-MurNAc (module M00995, complete in this genome)
Step 1: D-Fructose 6-phosphate => D-Glucosamine 6-phosphate. L-Glutamine + D-Fructose 6-phosphate <=> L-Glutamate + D-Glucosamine 6-phosphate (R00768, EC 2.6.1.16). Catalysed by glutamine---fructose-6-phosphate transaminase (isomerizing): F8A10_01670, glmS (F8A10_02480).
Step 2: D-Glucosamine 6-phosphate => alpha-D-Glucosamine 1-phosphate. alpha-D-Glucosamine 1-phosphate <=> D-Glucosamine 6-phosphate (R02060, EC 5.4.2.10). Catalysed by phosphoglucosamine mutase: F8A10_02075.
Step 3: alpha-D-Glucosamine 1-phosphate => N-Acetyl-alpha-D-glucosamine 1-phosphate. Acetyl-CoA + alpha-D-Glucosamine 1-phosphate <=> CoA + N-Acetyl-alpha-D-glucosamine 1-phosphate (R05332, EC 2.3.1.157). Catalysed by bifunctional UDP-N-acetylglucosamine pyrophosphorylase / glucosamine-1-phosphate N-acetyltransferase: glmU (F8A10_02475).
Step 4: N-Acetyl-alpha-D-glucosamine 1-phosphate => UDP-N-acetyl-alpha-D-glucosamine. UTP + N-Acetyl-alpha-D-glucosamine 1-phosphate <=> Diphosphate + UDP-N-acetyl-alpha-D-glucosamine (R00416, EC 2.7.7.23). Catalysed by bifunctional UDP-N-acetylglucosamine pyrophosphorylase / glucosamine-1-phosphate N-acetyltransferase: glmU.
Step 5: UDP-N-acetyl-alpha-D-glucosamine => UDP-N-acetyl-3-(1-carboxyvinyl)-D-glucosamine. Phosphoenolpyruvate + UDP-N-acetyl-alpha-D-glucosamine <=> UDP-N-acetyl-3-(1-carboxyvinyl)-D-glucosamine + Orthophosphate (R00660, EC 2.5.1.7). Catalysed by UDP-N-acetylglucosamine 1-carboxyvinyltransferase: murA (F8A10_07565).
Step 6: UDP-N-acetyl-3-(1-carboxyvinyl)-D-glucosamine => UDP-N-acetylmuramate. UDP-N-acetylmuramate + NAD+ <=> UDP-N-acetyl-3-(1-carboxyvinyl)-D-glucosamine + NADH + H+ (R03191, EC 1.3.1.98). Catalysed by UDP-N-acetylmuramate dehydrogenase: murB (F8A10_14165). Alternatively: UDP-N-acetylmuramate + NADP+ <=> UDP-N-acetyl-3-(1-carboxyvinyl)-D-glucosamine + NADPH + H+ (R03192, EC 1.3.1.98). Catalysed by UDP-N-acetylmuramate dehydrogenase: murB.

dTDP-L-Rha biosynthesis, Glc-1P => dTDP-L-Rha (module M00793, complete in this genome)
Step 1: D-Glucose 1-phosphate => dTDP-glucose. dTTP + D-Glucose 1-phosphate <=> Diphosphate + dTDP-glucose (R02328, EC 2.7.7.24). Catalysed by glucose-1-phosphate thymidylyltransferase: rfbA (F8A10_08530).
Step 2: dTDP-glucose => dTDP-4-oxo-6-deoxy-D-glucose. dTDP-glucose <=> dTDP-4-oxo-6-deoxy-D-glucose + H2O (R06513, EC 4.2.1.46). Catalysed by dTDP-glucose 4,6-dehydratase: rfbB (F8A10_08540).
Step 3: dTDP-4-oxo-6-deoxy-D-glucose <=> dTDP-4-dehydro-beta-L-rhamnose (R06514, EC 5.1.3.13). Catalysed by dTDP-4-dehydrorhamnose 3,5-epimerase: rfbC (F8A10_08545).
Step 4: dTDP-4-dehydro-beta-L-rhamnose => dTDP-L-rhamnose. dTDP-L-rhamnose + NADP+ <=> dTDP-4-dehydro-beta-L-rhamnose + NADPH + H+ (R02777, EC 1.1.1.133). Catalysed by dTDP-4-dehydrorhamnose reductase: rfbD (F8A10_08535).

UDP-Glc biosynthesis, Glc => UDP-Glc (module M00549, complete in this genome)
Step 1: alpha-D-Glucose => alpha-D-Glucose 6-phosphate. ATP + alpha-D-Glucose <=> ADP + alpha-D-Glucose 6-phosphate (R01786, EC 2.7.1.2). Catalysed by glucokinase: F8A10_10665.
Step 2: alpha-D-Glucose 6-phosphate => D-Glucose 1-phosphate. D-Glucose 1-phosphate <=> alpha-D-Glucose 6-phosphate (R00959, EC 5.4.2.2). Catalysed by phosphoglucomutase: F8A10_13210.
Step 3: D-Glucose 1-phosphate => UDP-glucose. UTP + D-Glucose 1-phosphate <=> Diphosphate + UDP-glucose (R00289, EC 2.7.7.9). Catalysed by UTP--glucose-1-phosphate uridylyltransferase: F8A10_10375.

GDP-Man biosynthesis, Fru-6P => GDP-Man (module M01000, complete in this genome)
Step 1: D-Fructose 6-phosphate <=> D-Mannose 6-phosphate. D-Mannose 6-phosphate <=> D-Fructose 6-phosphate (R00772, EC 5.3.1.8). Catalysed by mannose-1-phosphate guanylyltransferase / mannose-6-phosphate isomerase: F8A10_05445.
Step 2: D-Mannose 6-phosphate <=> D-Mannose 1-phosphate (R01818, EC 5.4.2.8). Catalysed by phosphomannomutase: F8A10_20225.
Step 3: D-Mannose 1-phosphate => GDP-mannose. GTP + D-Mannose 1-phosphate <=> Diphosphate + GDP-mannose (R00885, EC 2.7.7.13). Catalysed by mannose-1-phosphate guanylyltransferase / mannose-6-phosphate isomerase: F8A10_05445.

UDP-Galf biosynthesis, UDP-Glc => UDP-Galf (module M01004, complete in this genome)
Step 1: UDP-glucose <=> UDP-alpha-D-galactose (R00291, EC 5.1.3.2). Catalysed by UDP-glucose 4-epimerase: F8A10_00030, galE (F8A10_10380).
Step 2: UDP-alpha-D-galactose <=> UDP-alpha-D-galactofuranose (R00505, EC 5.4.99.9). Catalysed by UDP-galactopyranose mutase: glf (F8A10_06350).

CMP-KDO biosynthesis, ribulose-5P => CMP-KDO (module M00063, partly present)
Step 1: D-Ribulose 5-phosphate => D-Arabinose 5-phosphate. D-Arabinose 5-phosphate <=> D-Ribulose 5-phosphate (R01530, EC 5.3.1.13). Catalysed by arabinose-5-phosphate isomerase: F8A10_09910.
Step 2: D-Arabinose 5-phosphate => 3-Deoxy-D-manno-octulosonate 8-phosphate. 3-Deoxy-D-manno-octulosonate 8-phosphate + Orthophosphate <=> Phosphoenolpyruvate + D-Arabinose 5-phosphate + H2O (R03254, EC 2.5.1.55). Catalysed by 2-dehydro-3-deoxyphosphooctonate aldolase (KDO 8-P synthase): kdsA (F8A10_04735).
Step 3: 3-Deoxy-D-manno-octulosonate 8-phosphate => 3-Deoxy-D-manno-octulosonate. Reaction R03350. No gene is listed for this step.
Step 4: 3-Deoxy-D-manno-octulosonate => CMP-3-deoxy-D-manno-octulosonate. CTP + 3-Deoxy-D-manno-octulosonate <=> Diphosphate + CMP-3-deoxy-D-manno-octulosonate (R03351, EC 2.7.7.38). Catalysed by 3-deoxy-manno-octulosonate cytidylyltransferase (CMP-KDO synthetase): kdsB (F8A10_10365).

UDP-MurNAc biosynthesis, anhMurNAc => UDP-MurNAc (module M00996, partly present)
Step 1: 1,6-Anhydro-N-acetyl-beta-muramate => N-Acetylmuramic acid 6-phosphate. ATP + 1,6-Anhydro-N-acetyl-beta-muramate + H2O <=> ADP + N-Acetylmuramic acid 6-phosphate (R12755, EC 2.7.1.170). Catalysed by anhydro-N-acetylmuramic acid kinase: F8A10_07300.
Step 2: N-Acetylmuramic acid 6-phosphate => N-Acetylmuramate. Reaction R11785. No gene is listed for this step.
Step 3: N-Acetylmuramate => N-Acetylmuramic acid alpha-1-phosphate. N-Acetylmuramate + ATP <=> N-Acetylmuramic acid alpha-1-phosphate + ADP (R11024, EC 2.7.1.221). Catalysed by N-acetylmuramate 1-kinase: tsaE (F8A10_11210).
Step 4: N-Acetylmuramic acid alpha-1-phosphate => UDP-N-acetylmuramate. N-Acetylmuramic acid alpha-1-phosphate + UTP <=> UDP-N-acetylmuramate + Diphosphate (R11025, EC 2.7.7.99). Catalysed by N-acetyl-alpha-D-muramate 1-phosphate uridylyltransferase: F8A10_11205.

Further reactions
UDP-glucose => UDP-glucuronate. UDP-glucose + H2O + 2 NAD+ <=> UDP-glucuronate + 2 NADH + 2 H+ (R00286, EC 1.1.1.22). Catalysed by UDPglucose 6-dehydrogenase: F8A10_00390.
alpha-D-Glucose 6-phosphate <=> D-Fructose 6-phosphate (R13199, EC 5.3.1.9). Catalysed by glucose-6-phosphate isomerase: F8A10_07510.
UDP-glucose => UDP-6-sulfoquinovose. UDP-glucose + Sulfite <=> UDP-6-sulfoquinovose + H2O (R05775, EC 3.13.1.1). Catalysed by UDP-sulfoquinovose synthase: F8A10_00040.
UDP-L-arabinose <=> UDP-L-arabinofuranose (R09009, EC 5.4.99.9). Catalysed by UDP-galactopyranose mutase: glf.
N-Acetyl-D-glucosamine => N-Acetyl-alpha-D-glucosamine 1-phosphate. N-Acetyl-D-glucosamine + ATP <=> N-Acetyl-alpha-D-glucosamine 1-phosphate + ADP (R08968, EC 2.7.1.162, 2.7.1.-). Catalysed by N-acetylmuramate 1-kinase: tsaE.
D-Fructose => D-Fructose 6-phosphate. ATP + D-Fructose <=> ADP + D-Fructose 6-phosphate (R00760, EC 2.7.1.4). Catalysed by fructokinase: F8A10_18190.

Modules complete in this genome
UDP-Glc biosynthesis, Glc => UDP-Glc (M00549)
dTDP-L-Rha biosynthesis, Glc-1P => dTDP-L-Rha (M00793)
UDP-GlcNAc biosynthesis, prokaryotes, Fru-6P => UDP-GlcNAc (M00909)
UDP-MurNAc biosynthesis, Fru-6P => UDP-MurNAc (M00995)
UDP-Galf biosynthesis, UDP-Glc => UDP-Galf (M01004)
GDP-Man biosynthesis, Fru-6P => GDP-Man (M01000)
